Generated from BioCyc Pathway/Genome Database (bernardnguyen/RetSynth): Reactions with no subsystem (part 41 of 43)
Organism: an organism or community that the file does not name
8972 reactions and 2146 genes.

8476. TRANS-RXN-146-CPD-18918//CPD-18918.21.
   alpha-L-colitosyl-[1->2]-beta-D-galactosyl-[1->3]-N-acetyl-beta-D-glucosaminyl-[1->3]-alpha-D-galactosyl-[1->3]-N-acetyl-D-galactosamine [CCO-CYTOSOL] => alpha-L-colitosyl-[1->2]-beta-D-galactosyl-[1->3]-N-acetyl-beta-D-glucosaminyl-[1->3]-alpha-D-galactosyl-[1->3]-N-acetyl-D-galactosamine [CCO-PERI-BAC]
   Genes: b2037

8477. TRANS-RXN0-267-L-ALA-GAMMA-D-GLU-DAP/PROTON//L-ALA-GAMMA-D-GLU-DAP/PROTON.59.
   L-alanyl-gamma-D-glutamyl-meso-diaminopimelate [CCO-PERI-BAC] + H+ [CCO-PERI-BAC] => L-alanyl-gamma-D-glutamyl-meso-diaminopimelate [CCO-CYTOSOL] + H+ [CCO-CYTOSOL]
   Genes: (b1634) or (b4130) or (b3496)

8478. TRANS-RXN0-267-CPD-16471/PROTON//CPD-16471/PROTON.35.
   N-acetyl-alpha-L-aspartyl-L-glutamyl-L-glutamate [CCO-PERI-BAC] + H+ [CCO-PERI-BAC] => N-acetyl-alpha-L-aspartyl-L-glutamyl-L-glutamate [CCO-CYTOSOL] + H+ [CCO-CYTOSOL]
   Genes: (b1634) or (b4130) or (b3496)

8479. TRANS-RXN0-267-CPD-13260/PROTON//CPD-13260/PROTON.35.
   beta-homovaline-beta-homoalanine-beta-homoleucine [CCO-PERI-BAC] + H+ [CCO-PERI-BAC] => beta-homovaline-beta-homoalanine-beta-homoleucine [CCO-CYTOSOL] + H+ [CCO-CYTOSOL]
   Genes: (b1634) or (b4130) or (b3496)

8480. TRANS-RXN0-267-CPD-211/PROTON//CPD-211/PROTON.31.
   homoglutathione [CCO-PERI-BAC] + H+ [CCO-PERI-BAC] => homoglutathione [CCO-CYTOSOL] + H+ [CCO-CYTOSOL]
   Genes: (b1634) or (b4130) or (b3496)

8481. (6Z,8E,10E,14Z)-(5S,12R)-5,12-Dihydroxyicosa-6,8,10,14-, EC 1.14.13.30
   leukotriene B4 + oxygen + NADPH + H+ => 20-hydroxy-leukotriene B4 + NADP+ + H2O  (CCO-CYTOSOL)

8482. 2.4.99.10-RXN
   CMP-N-acetyl-beta-neuraminate + beta-D-Gal-(1->4)-beta-D-GlcNAc-(1->3)-beta-D-Gal-(1->4)-beta-D-Glc-(1<-->1)-ceramide <=> alpha-N-acetylneuraminyl-(2->3)-beta-D-galactosyl-(1->4)-N-acetyl-beta-D-glucosaminyl-(1->3)-beta-D-galactosyl-(1->4)-beta-D-glucosylceramide + CMP + H+  (CCO-GOLGI-LUM)
   Genes: HS04994

8483. cinnamyl-alcohol:NADP+ oxidoreductase, EC 1.1.1.195
   cinnamyl alcohol + NADP+ <=> cinnamaldehyde + NADPH + H+  (CCO-CYTOSOL)

8484. cinnamaldehyde:NADP+ oxidoreductase (CoA-cinnamoylating), EC 1.2.1.44
   cinnamaldehyde + coenzyme A + NADP+ <=> (E)-cinnamoyl-CoA + NADPH + H+  (CCO-CYTOSOL)

8485. RXN-8089, EC 1.2.3.9
   cinnamaldehyde + oxygen + H2O => H+ + trans-cinnamate + hydrogen peroxide  (CCO-CYTOSOL)
   Genes: (AT3G43600) or (AT5G20960) or (AT2G27150) or (HS06489) or (G-11422) or (G-11423) or (G-11424) or (G-11425) or (G-11426)

8486. 3.5.2.16-RXN
   H2O + maleimide <=> H+ + maleamate  (CCO-CYTOSOL)

8487. 3.2.1.40-RXN
   an alpha L-rhamnoside + H2O => beta-L-rhamnopyranose + a non rhamnosylated rhamnosyl acceptor  (CCO-CYTOSOL)
   Genes: (G-43842) or (G-17726)

8488. phenethylacetaldehyde transport via diffusion (extracellular to periplasm)
   phenylacetaldehyde [CCO-PERI-BAC] => phenylacetaldehyde [CCO-CYTOSOL]

8489. RXN-10946, EC 3.1.3.-
   D-myo-inositol (1,4,5,6)-tetrakisphosphate + H2O => D-myo-inositol (1,4,5)-trisphosphate + phosphate  (CCO-CYTOSOL)
   Genes: HS03025

8490. L-Allothreonine acetaldehyde-lyase, EC 4.1.2.48, 4.1.2.49
   L-allo-threonine => glycine + acetaldehyde  (CCO-CYTOSOL)
   Genes: (b0870) or (YEL046C) or (G-9839) or (b2551)

8491. soyasapogenol A glucuronosyltransferase, EC 2.4.1.262
   soyasapogenol A + UDP-alpha-D-glucuronate <=> soyasapogenol A 3-O-beta-glucuronate + UDP + H+  (CCO-CYTOSOL)

8492. 3-(ADP)-2-phosphoglycerate phosphohydrolase, EC 3.1.3.28
   H2O + 3-ADP-2-phosphoglycerate => phosphate + 3-ADP-glycerate  (CCO-CYTOSOL)

8493. S-Adenosyl-L-methionine:uroporphyrin-III C-methyltransferase, EC 2.1.1.107
   2 S-adenosyl-L-methionine + uroporphyrinogen-III => 2 S-adenosyl-L-homocysteine + precorrin-2 + H+  (CCO-CYTOSOL)
   Genes: (G-508) or (G-9411) or (STM3477) or (YKR069W) or (b3368)

8494. RXN0-5141, EC 1.1.1.91
   4-nitrobenzaldehyde + NADPH + H+ => 4-nitrobenzyl alcohol + NADP+  (CCO-CYTOSOL)
   Genes: b0207

8495. Propane-1,2-diol-1-phosphate:NAD+ oxidoreductase, EC 1.1.1.7
   1,2-propanediol 1-phosphate + NAD+ <=> hydroxyacetone phosphate + NADH + H+  (CCO-CYTOSOL)

8496. RXN-15175, EC 2.7.1.206
   an [HPr protein]-Npi-phospho-L-histidine [CCO-IN] + beta-L-sorbofuranose [CCO-OUT] => beta-L-sorbofuranose 1-phosphate [CCO-IN] + an [HPr]-L-histidine [CCO-IN]

8497. TRANS-RXN0-478.cp
   selenate [CCO-PERI-BAC] + H2O [CCO-CYTOSOL] + ATP [CCO-CYTOSOL] => selenate [CCO-CYTOSOL] + ADP [CCO-CYTOSOL] + phosphate [CCO-CYTOSOL] + H+ [CCO-CYTOSOL]
   Genes: (b2424 and b2423 and b2422 and b2425) or (b3917 and b2423 and b2424 and b2422)

8498. LYSOPHOSPHOLIPASE-RXN-CPD-8343/WATER//PALMITATE/L-1-GLYCERO-PHOSPHORYLCHOLINE/PROTON.63., EC 3.1.1.5
   1-16:0-2-lysophosphatidylcholine + H2O => palmitate + sn-glycero-3-phosphocholine + H+  (CCO-PERI-BAC)
   Genes: b0494

8499. LYSOPHOSPHOLIPASE-RXN-CPD-8345/WATER//STEARIC_ACID/L-1-GLYCERO-PHOSPHORYLCHOLINE/PROTON.66., EC 3.1.1.5
   1-18:0-lysophosphatidylcholine + H2O => stearate + sn-glycero-3-phosphocholine + H+  (CCO-PERI-BAC)
   Genes: b0494

8500. L-Gulono-1,4-lactone:NADP+ 1-oxidoreductase, EC 1.1.1.20
   L-gulono-1,4-lactone + NADP+ <=> D-glucurono-6,3-lactone + NADPH + H+  (CCO-CYTOSOL)

8501. D-Glucuronolactone lactonohydrolase, EC 3.1.1.-
   D-glucurono-6,3-lactone + H2O => D-glucopyranuronate + H+  (CCO-CYTOSOL)

8502. RXN-16611
   D-glucosone => 2-dehydro-D-glucopyranose  (CCO-CYTOSOL)

8503. 3.6.3.39-RXN
   a lipopolysaccharide [CCO-CYTOSOL] + H2O [CCO-CYTOSOL] + ATP [CCO-CYTOSOL] => a lipopolysaccharide [CCO-PERI-BAC] + phosphate [CCO-CYTOSOL] + ADP [CCO-CYTOSOL] + H+ [CCO-CYTOSOL]
   Genes: b0914

8504. TRANS-RXN0-531
   a lipopolysaccharide [CCO-PERI-BAC] => a lipopolysaccharide [CCO-EXTRACELLULAR]

8505. 3.6.3.39-RXN-CPD0-1052/ATP/WATER//CPD0-1052/ADP/Pi/PROTON.45.
   octyl 2-acetamido-2-deoxy-alpha-D-glucopyranoside [CCO-CYTOSOL] + ATP [CCO-CYTOSOL] + H2O [CCO-CYTOSOL] => octyl 2-acetamido-2-deoxy-alpha-D-glucopyranoside [CCO-PERI-BAC] + ADP [CCO-CYTOSOL] + phosphate [CCO-CYTOSOL] + H+ [CCO-CYTOSOL]
   Genes: b0914

8506. TRANS-RXN0-531-CPD0-1052//CPD0-1052.21.
   octyl 2-acetamido-2-deoxy-alpha-D-glucopyranoside [CCO-PERI-BAC] => octyl 2-acetamido-2-deoxy-alpha-D-glucopyranoside [CCO-EXTRACELLULAR]

8507. 3.6.3.39-RXN-CPD0-1051/ATP/WATER//CPD0-1051/ADP/Pi/PROTON.45.
   octyl alpha-D-galactopyranoside [CCO-CYTOSOL] + ATP [CCO-CYTOSOL] + H2O [CCO-CYTOSOL] => octyl alpha-D-galactopyranoside [CCO-PERI-BAC] + ADP [CCO-CYTOSOL] + phosphate [CCO-CYTOSOL] + H+ [CCO-CYTOSOL]
   Genes: b0914

8508. TRANS-RXN0-531-CPD0-1051//CPD0-1051.21.
   octyl alpha-D-galactopyranoside [CCO-PERI-BAC] => octyl alpha-D-galactopyranoside [CCO-EXTRACELLULAR]

8509. 3.6.3.39-RXN-CPD0-1050/ATP/WATER//CPD0-1050/ADP/Pi/PROTON.45.
   octyl alpha-D-mannopyranoside [CCO-CYTOSOL] + ATP [CCO-CYTOSOL] + H2O [CCO-CYTOSOL] => octyl alpha-D-mannopyranoside [CCO-PERI-BAC] + ADP [CCO-CYTOSOL] + phosphate [CCO-CYTOSOL] + H+ [CCO-CYTOSOL]
   Genes: b0914

8510. TRANS-RXN0-531-CPD0-1050//CPD0-1050.21.
   octyl alpha-D-mannopyranoside [CCO-PERI-BAC] => octyl alpha-D-mannopyranoside [CCO-EXTRACELLULAR]

8511. 3.6.3.39-RXN-CPD0-1283/ATP/WATER//CPD0-1283/ADP/Pi/PROTON.45.
   synthetic E. coli lipid A [CCO-CYTOSOL] + ATP [CCO-CYTOSOL] + H2O [CCO-CYTOSOL] => synthetic E. coli lipid A [CCO-PERI-BAC] + ADP [CCO-CYTOSOL] + phosphate [CCO-CYTOSOL] + H+ [CCO-CYTOSOL]
   Genes: b0914

8512. TRANS-RXN0-531-CPD0-1283//CPD0-1283.21.
   synthetic E. coli lipid A [CCO-PERI-BAC] => synthetic E. coli lipid A [CCO-EXTRACELLULAR]

8513. 3.6.3.39-RXN-CPD-18270/ATP/WATER//CPD-18270/ADP/Pi/PROTON.45.
   29-hydroxy-triacontanoyl-lipid A [CCO-CYTOSOL] + ATP [CCO-CYTOSOL] + H2O [CCO-CYTOSOL] => 29-hydroxy-triacontanoyl-lipid A [CCO-PERI-BAC] + ADP [CCO-CYTOSOL] + phosphate [CCO-CYTOSOL] + H+ [CCO-CYTOSOL]
   Genes: b0914

8514. TRANS-RXN0-531-CPD-18270//CPD-18270.21.
   29-hydroxy-triacontanoyl-lipid A [CCO-PERI-BAC] => 29-hydroxy-triacontanoyl-lipid A [CCO-EXTRACELLULAR]

8515. 3.6.3.39-RXN-CPD-18269/ATP/WATER//CPD-18269/ADP/Pi/PROTON.45.
   27-hydroxy-octacosanoayl-lipid A [CCO-CYTOSOL] + ATP [CCO-CYTOSOL] + H2O [CCO-CYTOSOL] => 27-hydroxy-octacosanoayl-lipid A [CCO-PERI-BAC] + ADP [CCO-CYTOSOL] + phosphate [CCO-CYTOSOL] + H+ [CCO-CYTOSOL]
   Genes: b0914

8516. TRANS-RXN0-531-CPD-18269//CPD-18269.21.
   27-hydroxy-octacosanoayl-lipid A [CCO-PERI-BAC] => 27-hydroxy-octacosanoayl-lipid A [CCO-EXTRACELLULAR]

8517. 3.6.3.39-RXN-CPD-18268/ATP/WATER//CPD-18268/ADP/Pi/PROTON.45.
   27-O-(3-methoxy-butanoyl)-octacosanoayl-lipid A [CCO-CYTOSOL] + ATP [CCO-CYTOSOL] + H2O [CCO-CYTOSOL] => 27-O-(3-methoxy-butanoyl)-octacosanoayl-lipid A [CCO-PERI-BAC] + ADP [CCO-CYTOSOL] + phosphate [CCO-CYTOSOL] + H+ [CCO-CYTOSOL]
   Genes: b0914

8518. TRANS-RXN0-531-CPD-18268//CPD-18268.21.
   27-O-(3-methoxy-butanoyl)-octacosanoayl-lipid A [CCO-PERI-BAC] => 27-O-(3-methoxy-butanoyl)-octacosanoayl-lipid A [CCO-EXTRACELLULAR]

8519. 3.6.3.39-RXN-CPD0-1048/ATP/WATER//CPD0-1048/ADP/Pi/PROTON.45.
   octyl alpha-D-glucopyranoside [CCO-CYTOSOL] + ATP [CCO-CYTOSOL] + H2O [CCO-CYTOSOL] => octyl alpha-D-glucopyranoside [CCO-PERI-BAC] + ADP [CCO-CYTOSOL] + phosphate [CCO-CYTOSOL] + H+ [CCO-CYTOSOL]
   Genes: b0914

8520. TRANS-RXN0-531-CPD0-1048//CPD0-1048.21.
   octyl alpha-D-glucopyranoside [CCO-PERI-BAC] => octyl alpha-D-glucopyranoside [CCO-EXTRACELLULAR]

8521. 3.6.3.39-RXN-CPD0-936/ATP/WATER//CPD0-936/ADP/Pi/PROTON.43.
   galactosyl-glucosyl-(heptosyl)3-Kdo2-lipid A-bisphosphate [CCO-CYTOSOL] + ATP [CCO-CYTOSOL] + H2O [CCO-CYTOSOL] => galactosyl-glucosyl-(heptosyl)3-Kdo2-lipid A-bisphosphate [CCO-PERI-BAC] + ADP [CCO-CYTOSOL] + phosphate [CCO-CYTOSOL] + H+ [CCO-CYTOSOL]
   Genes: b0914

8522. TRANS-RXN0-531-CPD0-936//CPD0-936.19.
   galactosyl-glucosyl-(heptosyl)3-Kdo2-lipid A-bisphosphate [CCO-PERI-BAC] => galactosyl-glucosyl-(heptosyl)3-Kdo2-lipid A-bisphosphate [CCO-EXTRACELLULAR]

8523. 3.6.3.39-RXN-L-ARA4N-MODIFIED-KDO2-LIPID-A/ATP/WATER//L-ARA4N-MODIFIED-KDO2-LIPID-A/ADP/Pi/PROTON.85.
   4'-alpha-L-Ara4N-alpha-Kdo-(2->4)-alpha-Kdo-(2->6)-[P4'-alpha-L-ara4N]-lipid A [CCO-CYTOSOL] + ATP [CCO-CYTOSOL] + H2O [CCO-CYTOSOL] => 4'-alpha-L-Ara4N-alpha-Kdo-(2->4)-alpha-Kdo-(2->6)-[P4'-alpha-L-ara4N]-lipid A [CCO-PERI-BAC] + ADP [CCO-CYTOSOL] + phosphate [CCO-CYTOSOL] + H+ [CCO-CYTOSOL]
   Genes: b0914

8524. TRANS-RXN0-531-L-ARA4N-MODIFIED-KDO2-LIPID-A//L-ARA4N-MODIFIED-KDO2-LIPID-A.61.
   4'-alpha-L-Ara4N-alpha-Kdo-(2->4)-alpha-Kdo-(2->6)-[P4'-alpha-L-ara4N]-lipid A [CCO-PERI-BAC] => 4'-alpha-L-Ara4N-alpha-Kdo-(2->4)-alpha-Kdo-(2->6)-[P4'-alpha-L-ara4N]-lipid A [CCO-EXTRACELLULAR]

8525. 3.6.3.39-RXN-KDO2-PALMITOLEOYL-LIPID-IVA/ATP/WATER//KDO2-PALMITOLEOYL-LIPID-IVA/ADP/Pi/PROTON.81.
   Kdo2-(palmitoleoyl)-lipid IVA [CCO-CYTOSOL] + ATP [CCO-CYTOSOL] + H2O [CCO-CYTOSOL] => Kdo2-(palmitoleoyl)-lipid IVA [CCO-PERI-BAC] + ADP [CCO-CYTOSOL] + phosphate [CCO-CYTOSOL] + H+ [CCO-CYTOSOL]
   Genes: b0914

8526. TRANS-RXN0-531-KDO2-PALMITOLEOYL-LIPID-IVA//KDO2-PALMITOLEOYL-LIPID-IVA.57.
   Kdo2-(palmitoleoyl)-lipid IVA [CCO-PERI-BAC] => Kdo2-(palmitoleoyl)-lipid IVA [CCO-EXTRACELLULAR]

8527. 3.6.3.39-RXN-KDO2-LIPID-IVA-COLD/ATP/WATER//KDO2-LIPID-IVA-COLD/ADP/Pi/PROTON.65.
   (Kdo)2-lipid A, cold adapted [CCO-CYTOSOL] + ATP [CCO-CYTOSOL] + H2O [CCO-CYTOSOL] => (Kdo)2-lipid A, cold adapted [CCO-PERI-BAC] + ADP [CCO-CYTOSOL] + phosphate [CCO-CYTOSOL] + H+ [CCO-CYTOSOL]
   Genes: b0914

8528. TRANS-RXN0-531-KDO2-LIPID-IVA-COLD//KDO2-LIPID-IVA-COLD.41.
   (Kdo)2-lipid A, cold adapted [CCO-PERI-BAC] => (Kdo)2-lipid A, cold adapted [CCO-EXTRACELLULAR]

8529. 3.6.3.39-RXN-KDO2-LIPID-IVA/ATP/WATER//KDO2-LIPID-IVA/ADP/Pi/PROTON.55.
   alpha-Kdo-(2->4)-alpha-Kdo-(2->6)-lipid IVA [CCO-CYTOSOL] + ATP [CCO-CYTOSOL] + H2O [CCO-CYTOSOL] => alpha-Kdo-(2->4)-alpha-Kdo-(2->6)-lipid IVA [CCO-PERI-BAC] + ADP [CCO-CYTOSOL] + phosphate [CCO-CYTOSOL] + H+ [CCO-CYTOSOL]
   Genes: b0914

8530. RXN0-4581[CCO-PERI-BAC]-CPD-12819/KDO2-LIPID-IVA//CPD66-34/PHOSPHATIDYLETHANOLAMINE-KDO2.79., EC 2.7.8.42
   1,2-dipalmitoyl-phosphatidyl-ethanolamine + alpha-Kdo-(2->4)-alpha-Kdo-(2->6)-lipid IVA => 1,2-dipalmitoylglycerol + 7-O-[2-aminoethoxy(hydroxy)phosphoryl]-alpha-D-Kdo-(2->4)-alpha-D-Kdo-(2->6)-lipid IVA  (CCO-PERI-BAC)
   Genes: b3546

8531. RXN0-4581[CCO-PERI-BAC]-CPD-17315/KDO2-LIPID-IVA//CPD-17271/PHOSPHATIDYLETHANOLAMINE-KDO2.80., EC 2.7.8.42
   1,2-dipalmitoyl-phosphatidyl-N-dimethylethanolamine + alpha-Kdo-(2->4)-alpha-Kdo-(2->6)-lipid IVA => 1-stearoyl-2-palmitoyl-glycerol + 7-O-[2-aminoethoxy(hydroxy)phosphoryl]-alpha-D-Kdo-(2->4)-alpha-D-Kdo-(2->6)-lipid IVA  (CCO-PERI-BAC)
   Genes: b3546

8532. TRANS-RXN0-531-KDO2-LIPID-IVA//KDO2-LIPID-IVA.31.
   alpha-Kdo-(2->4)-alpha-Kdo-(2->6)-lipid IVA [CCO-PERI-BAC] => alpha-Kdo-(2->4)-alpha-Kdo-(2->6)-lipid IVA [CCO-EXTRACELLULAR]

8533. 3.6.3.39-RXN-KDO2-LIPID-A/ATP/WATER//KDO2-LIPID-A/ADP/Pi/PROTON.51.
   alpha-D-Kdo-(2->4)-alpha-D-Kdo-(2->6)-lipid A [CCO-CYTOSOL] + ATP [CCO-CYTOSOL] + H2O [CCO-CYTOSOL] => alpha-D-Kdo-(2->4)-alpha-D-Kdo-(2->6)-lipid A [CCO-PERI-BAC] + ADP [CCO-CYTOSOL] + phosphate [CCO-CYTOSOL] + H+ [CCO-CYTOSOL]
   Genes: b0914

8534. RXN-16286[CCO-PERI-BAC]-CPD-12819/KDO2-LIPID-A//CPD66-34/CPD-11653.57., EC 2.7.8.42
   1,2-dipalmitoyl-phosphatidyl-ethanolamine + alpha-D-Kdo-(2->4)-alpha-D-Kdo-(2->6)-lipid A => 1,2-dipalmitoylglycerol + 7-O-[2-aminoethoxy(hydroxy)phosphoryl]-alpha-D-Kdo-(2->4)-alpha-D-Kdo-(2->6)-lipid A  (CCO-PERI-BAC)
   Genes: b3546

8535. RXN-16286[CCO-PERI-BAC]-CPD-17315/KDO2-LIPID-A//CPD-17271/CPD-11653.58., EC 2.7.8.42
   1,2-dipalmitoyl-phosphatidyl-N-dimethylethanolamine + alpha-D-Kdo-(2->4)-alpha-D-Kdo-(2->6)-lipid A => 1-stearoyl-2-palmitoyl-glycerol + 7-O-[2-aminoethoxy(hydroxy)phosphoryl]-alpha-D-Kdo-(2->4)-alpha-D-Kdo-(2->6)-lipid A  (CCO-PERI-BAC)
   Genes: b3546

8536. TRANS-RXN0-531-KDO2-LIPID-A//KDO2-LIPID-A.27.
   alpha-D-Kdo-(2->4)-alpha-D-Kdo-(2->6)-lipid A [CCO-PERI-BAC] => alpha-D-Kdo-(2->4)-alpha-D-Kdo-(2->6)-lipid A [CCO-EXTRACELLULAR]

8537. 3.6.3.39-RXN-KDO2-LAUROYL-LIPID-IVA/ATP/WATER//KDO2-LAUROYL-LIPID-IVA/ADP/Pi/PROTON.71.
   alpha-Kdo-(2->4)-alpha-Kdo-(2->6)-(lauroyl)-lipid IVA [CCO-CYTOSOL] + ATP [CCO-CYTOSOL] + H2O [CCO-CYTOSOL] => alpha-Kdo-(2->4)-alpha-Kdo-(2->6)-(lauroyl)-lipid IVA [CCO-PERI-BAC] + ADP [CCO-CYTOSOL] + phosphate [CCO-CYTOSOL] + H+ [CCO-CYTOSOL]
   Genes: b0914

8538. TRANS-RXN0-531-KDO2-LAUROYL-LIPID-IVA//KDO2-LAUROYL-LIPID-IVA.47.
   alpha-Kdo-(2->4)-alpha-Kdo-(2->6)-(lauroyl)-lipid IVA [CCO-PERI-BAC] => alpha-Kdo-(2->4)-alpha-Kdo-(2->6)-(lauroyl)-lipid IVA [CCO-EXTRACELLULAR]

8539. 3.6.3.39-RXN-KDO-LIPID-IVA/ATP/WATER//KDO-LIPID-IVA/ADP/Pi/PROTON.53.
   alpha-Kdo-(2->6)-lipid IVA [CCO-CYTOSOL] + ATP [CCO-CYTOSOL] + H2O [CCO-CYTOSOL] => alpha-Kdo-(2->6)-lipid IVA [CCO-PERI-BAC] + ADP [CCO-CYTOSOL] + phosphate [CCO-CYTOSOL] + H+ [CCO-CYTOSOL]
   Genes: b0914

8540. TRANS-RXN0-531-KDO-LIPID-IVA//KDO-LIPID-IVA.29.
   alpha-Kdo-(2->6)-lipid IVA [CCO-PERI-BAC] => alpha-Kdo-(2->6)-lipid IVA [CCO-EXTRACELLULAR]

8541. 3.6.3.39-RXN-CPD0-938/ATP/WATER//CPD0-938/ADP/Pi/PROTON.43.
   galactosyl-(glucosyl)3-(heptosyl)3-Kdo2-lipid A-bisphosphate [CCO-CYTOSOL] + ATP [CCO-CYTOSOL] + H2O [CCO-CYTOSOL] => galactosyl-(glucosyl)3-(heptosyl)3-Kdo2-lipid A-bisphosphate [CCO-PERI-BAC] + ADP [CCO-CYTOSOL] + phosphate [CCO-CYTOSOL] + H+ [CCO-CYTOSOL]
   Genes: b0914

8542. TRANS-RXN0-531-CPD0-938//CPD0-938.19.
   galactosyl-(glucosyl)3-(heptosyl)3-Kdo2-lipid A-bisphosphate [CCO-PERI-BAC] => galactosyl-(glucosyl)3-(heptosyl)3-Kdo2-lipid A-bisphosphate [CCO-EXTRACELLULAR]

8543. 3.6.3.39-RXN-CPD0-937/ATP/WATER//CPD0-937/ADP/Pi/PROTON.43.
   galactosyl-(glucosyl)2-(heptosyl)3-Kdo2-lipid A-bisphosphate [CCO-CYTOSOL] + ATP [CCO-CYTOSOL] + H2O [CCO-CYTOSOL] => galactosyl-(glucosyl)2-(heptosyl)3-Kdo2-lipid A-bisphosphate [CCO-PERI-BAC] + ADP [CCO-CYTOSOL] + phosphate [CCO-CYTOSOL] + H+ [CCO-CYTOSOL]
   Genes: b0914

8544. TRANS-RXN0-531-CPD0-937//CPD0-937.19.
   galactosyl-(glucosyl)2-(heptosyl)3-Kdo2-lipid A-bisphosphate [CCO-PERI-BAC] => galactosyl-(glucosyl)2-(heptosyl)3-Kdo2-lipid A-bisphosphate [CCO-EXTRACELLULAR]

8545. 3.6.3.39-RXN-CPD0-935/ATP/WATER//CPD0-935/ADP/Pi/PROTON.43.
   glucosyl-(heptosyl)3-Kdo2-lipid A-bisphosphate [CCO-CYTOSOL] + ATP [CCO-CYTOSOL] + H2O [CCO-CYTOSOL] => glucosyl-(heptosyl)3-Kdo2-lipid A-bisphosphate [CCO-PERI-BAC] + ADP [CCO-CYTOSOL] + phosphate [CCO-CYTOSOL] + H+ [CCO-CYTOSOL]
   Genes: b0914

8546. TRANS-RXN0-531-CPD0-935//CPD0-935.19.
   glucosyl-(heptosyl)3-Kdo2-lipid A-bisphosphate [CCO-PERI-BAC] => glucosyl-(heptosyl)3-Kdo2-lipid A-bisphosphate [CCO-EXTRACELLULAR]

8547. 3.6.3.39-RXN-CPD0-934/ATP/WATER//CPD0-934/ADP/Pi/PROTON.43.
   glucosyl-(heptosyl)3-Kdo2-lipid A-phosphate [CCO-CYTOSOL] + ATP [CCO-CYTOSOL] + H2O [CCO-CYTOSOL] => glucosyl-(heptosyl)3-Kdo2-lipid A-phosphate [CCO-PERI-BAC] + ADP [CCO-CYTOSOL] + phosphate [CCO-CYTOSOL] + H+ [CCO-CYTOSOL]
   Genes: b0914

8548. TRANS-RXN0-531-CPD0-934//CPD0-934.19.
   glucosyl-(heptosyl)3-Kdo2-lipid A-phosphate [CCO-PERI-BAC] => glucosyl-(heptosyl)3-Kdo2-lipid A-phosphate [CCO-EXTRACELLULAR]

8549. 3.6.3.39-RXN-CPD0-933/ATP/WATER//CPD0-933/ADP/Pi/PROTON.43.
   glucosyl-(heptosyl)2-Kdo2-lipid A-phosphate [CCO-CYTOSOL] + ATP [CCO-CYTOSOL] + H2O [CCO-CYTOSOL] => glucosyl-(heptosyl)2-Kdo2-lipid A-phosphate [CCO-PERI-BAC] + ADP [CCO-CYTOSOL] + phosphate [CCO-CYTOSOL] + H+ [CCO-CYTOSOL]
   Genes: b0914

8550. TRANS-RXN0-531-CPD0-933//CPD0-933.19.
   glucosyl-(heptosyl)2-Kdo2-lipid A-phosphate [CCO-PERI-BAC] => glucosyl-(heptosyl)2-Kdo2-lipid A-phosphate [CCO-EXTRACELLULAR]

8551. 3.6.3.39-RXN-CPD0-932/ATP/WATER//CPD0-932/ADP/Pi/PROTON.43.
   glucosyl-(heptosyl)2-Kdo2-lipid A [CCO-CYTOSOL] + ATP [CCO-CYTOSOL] + H2O [CCO-CYTOSOL] => glucosyl-(heptosyl)2-Kdo2-lipid A [CCO-PERI-BAC] + ADP [CCO-CYTOSOL] + phosphate [CCO-CYTOSOL] + H+ [CCO-CYTOSOL]
   Genes: b0914

8552. TRANS-RXN0-531-CPD0-932//CPD0-932.19.
   glucosyl-(heptosyl)2-Kdo2-lipid A [CCO-PERI-BAC] => glucosyl-(heptosyl)2-Kdo2-lipid A [CCO-EXTRACELLULAR]

8553. 3.6.3.39-RXN-CPD0-930/ATP/WATER//CPD0-930/ADP/Pi/PROTON.43.
   (heptosyl)2-Kdo2-lipid A [CCO-CYTOSOL] + ATP [CCO-CYTOSOL] + H2O [CCO-CYTOSOL] => (heptosyl)2-Kdo2-lipid A [CCO-PERI-BAC] + ADP [CCO-CYTOSOL] + phosphate [CCO-CYTOSOL] + H+ [CCO-CYTOSOL]
   Genes: b0914

8554. TRANS-RXN0-531-CPD0-930//CPD0-930.19.
   (heptosyl)2-Kdo2-lipid A [CCO-PERI-BAC] => (heptosyl)2-Kdo2-lipid A [CCO-EXTRACELLULAR]

8555. 3.6.3.39-RXN-CPD0-929/ATP/WATER//CPD0-929/ADP/Pi/PROTON.43.
   heptosyl-Kdo2-lipid A [CCO-CYTOSOL] + ATP [CCO-CYTOSOL] + H2O [CCO-CYTOSOL] => heptosyl-Kdo2-lipid A [CCO-PERI-BAC] + ADP [CCO-CYTOSOL] + phosphate [CCO-CYTOSOL] + H+ [CCO-CYTOSOL]
   Genes: b0914

8556. TRANS-RXN0-531-CPD0-929//CPD0-929.19.
   heptosyl-Kdo2-lipid A [CCO-PERI-BAC] => heptosyl-Kdo2-lipid A [CCO-EXTRACELLULAR]

8557. 3.6.3.39-RXN-CPD0-2265/ATP/WATER//CPD0-2265/ADP/Pi/PROTON.45.
   Kdo2-lipid IVA with palmitoleoyl [CCO-CYTOSOL] + ATP [CCO-CYTOSOL] + H2O [CCO-CYTOSOL] => Kdo2-lipid IVA with palmitoleoyl [CCO-PERI-BAC] + ADP [CCO-CYTOSOL] + phosphate [CCO-CYTOSOL] + H+ [CCO-CYTOSOL]
   Genes: b0914

8558. TRANS-RXN0-531-CPD0-2265//CPD0-2265.21.
   Kdo2-lipid IVA with palmitoleoyl [CCO-PERI-BAC] => Kdo2-lipid IVA with palmitoleoyl [CCO-EXTRACELLULAR]

8559. 3.6.3.39-RXN-CPD0-2257/ATP/WATER//CPD0-2257/ADP/Pi/PROTON.45.
   Kdo-phospho-heptosyl-phospho-heptosyl-heptosyl-Kdo2-lipidA [CCO-CYTOSOL] + ATP [CCO-CYTOSOL] + H2O [CCO-CYTOSOL] => Kdo-phospho-heptosyl-phospho-heptosyl-heptosyl-Kdo2-lipidA [CCO-PERI-BAC] + ADP [CCO-CYTOSOL] + phosphate [CCO-CYTOSOL] + H+ [CCO-CYTOSOL]
   Genes: b0914

8560. TRANS-RXN0-531-CPD0-2257//CPD0-2257.21.
   Kdo-phospho-heptosyl-phospho-heptosyl-heptosyl-Kdo2-lipidA [CCO-PERI-BAC] => Kdo-phospho-heptosyl-phospho-heptosyl-heptosyl-Kdo2-lipidA [CCO-EXTRACELLULAR]

8561. 3.6.3.39-RXN-CPD0-2240/ATP/WATER//CPD0-2240/ADP/Pi/PROTON.45.
   phospho-heptosyl-heptosyl-Kdo2-lipidA [CCO-CYTOSOL] + ATP [CCO-CYTOSOL] + H2O [CCO-CYTOSOL] => phospho-heptosyl-heptosyl-Kdo2-lipidA [CCO-PERI-BAC] + ADP [CCO-CYTOSOL] + phosphate [CCO-CYTOSOL] + H+ [CCO-CYTOSOL]
   Genes: b0914

8562. TRANS-RXN0-531-CPD0-2240//CPD0-2240.21.
   phospho-heptosyl-heptosyl-Kdo2-lipidA [CCO-PERI-BAC] => phospho-heptosyl-heptosyl-Kdo2-lipidA [CCO-EXTRACELLULAR]

8563. 3.6.3.39-RXN-CPD0-2239/ATP/WATER//CPD0-2239/ADP/Pi/PROTON.45.
   phospho-heptosyl-phospho-heptosyl-heptosyl-Kdo2-lipidA [CCO-CYTOSOL] + ATP [CCO-CYTOSOL] + H2O [CCO-CYTOSOL] => phospho-heptosyl-phospho-heptosyl-heptosyl-Kdo2-lipidA [CCO-PERI-BAC] + ADP [CCO-CYTOSOL] + phosphate [CCO-CYTOSOL] + H+ [CCO-CYTOSOL]
   Genes: b0914

8564. TRANS-RXN0-531-CPD0-2239//CPD0-2239.21.
   phospho-heptosyl-phospho-heptosyl-heptosyl-Kdo2-lipidA [CCO-PERI-BAC] => phospho-heptosyl-phospho-heptosyl-heptosyl-Kdo2-lipidA [CCO-EXTRACELLULAR]

8565. 3.6.3.39-RXN-CPD0-2238/ATP/WATER//CPD0-2238/ADP/Pi/PROTON.45.
   heptosyl-phospho-heptosyl-heptosyl-Kdo2-lipidA [CCO-CYTOSOL] + ATP [CCO-CYTOSOL] + H2O [CCO-CYTOSOL] => heptosyl-phospho-heptosyl-heptosyl-Kdo2-lipidA [CCO-PERI-BAC] + ADP [CCO-CYTOSOL] + phosphate [CCO-CYTOSOL] + H+ [CCO-CYTOSOL]
   Genes: b0914

8566. TRANS-RXN0-531-CPD0-2238//CPD0-2238.21.
   heptosyl-phospho-heptosyl-heptosyl-Kdo2-lipidA [CCO-PERI-BAC] => heptosyl-phospho-heptosyl-heptosyl-Kdo2-lipidA [CCO-EXTRACELLULAR]

8567. 3.6.3.39-RXN-CPD-3861/ATP/WATER//CPD-3861/ADP/Pi/PROTON.43.
   alpha-Kdo-(2->4)-alpha-Kdo-(2->6)-lipid IVB [CCO-CYTOSOL] + ATP [CCO-CYTOSOL] + H2O [CCO-CYTOSOL] => alpha-Kdo-(2->4)-alpha-Kdo-(2->6)-lipid IVB [CCO-PERI-BAC] + ADP [CCO-CYTOSOL] + phosphate [CCO-CYTOSOL] + H+ [CCO-CYTOSOL]
   Genes: b0914

8568. TRANS-RXN0-531-CPD-3861//CPD-3861.19.
   alpha-Kdo-(2->4)-alpha-Kdo-(2->6)-lipid IVB [CCO-PERI-BAC] => alpha-Kdo-(2->4)-alpha-Kdo-(2->6)-lipid IVB [CCO-EXTRACELLULAR]

8569. 3.6.3.39-RXN-CPD-18066/ATP/WATER//CPD-18066/ADP/Pi/PROTON.45.
   4-O-phospho-alpha-Kdo8N-(2->6)-lipid IVA [CCO-CYTOSOL] + ATP [CCO-CYTOSOL] + H2O [CCO-CYTOSOL] => 4-O-phospho-alpha-Kdo8N-(2->6)-lipid IVA [CCO-PERI-BAC] + ADP [CCO-CYTOSOL] + phosphate [CCO-CYTOSOL] + H+ [CCO-CYTOSOL]
   Genes: b0914

8570. TRANS-RXN0-531-CPD-18066//CPD-18066.21.
   4-O-phospho-alpha-Kdo8N-(2->6)-lipid IVA [CCO-PERI-BAC] => 4-O-phospho-alpha-Kdo8N-(2->6)-lipid IVA [CCO-EXTRACELLULAR]

8571. 3.6.3.39-RXN-CPD-18065/ATP/WATER//CPD-18065/ADP/Pi/PROTON.45.
   alpha-Kdo8N-(2->6)-lipid IVA [CCO-CYTOSOL] + ATP [CCO-CYTOSOL] + H2O [CCO-CYTOSOL] => alpha-Kdo8N-(2->6)-lipid IVA [CCO-PERI-BAC] + ADP [CCO-CYTOSOL] + phosphate [CCO-CYTOSOL] + H+ [CCO-CYTOSOL]
   Genes: b0914

8572. TRANS-RXN0-531-CPD-18065//CPD-18065.21.
   alpha-Kdo8N-(2->6)-lipid IVA [CCO-PERI-BAC] => alpha-Kdo8N-(2->6)-lipid IVA [CCO-EXTRACELLULAR]

8573. 3.6.3.39-RXN-CPD-13352/ATP/WATER//CPD-13352/ADP/Pi/PROTON.45.
   4'-alpha-L-Ara4N-alpha-Kdo-(2->4)-alpha-KDO-(2->6)-lipid IVA [CCO-CYTOSOL] + ATP [CCO-CYTOSOL] + H2O [CCO-CYTOSOL] => 4'-alpha-L-Ara4N-alpha-Kdo-(2->4)-alpha-KDO-(2->6)-lipid IVA [CCO-PERI-BAC] + ADP [CCO-CYTOSOL] + phosphate [CCO-CYTOSOL] + H+ [CCO-CYTOSOL]
   Genes: b0914

8574. 3.6.3.39-RXN-CPD-12286/ATP/WATER//CPD-12286/ADP/Pi/PROTON.45.
   4-O-phospho-alpha-Kdo-(2->6)-lipid IVA [CCO-CYTOSOL] + ATP [CCO-CYTOSOL] + H2O [CCO-CYTOSOL] => 4-O-phospho-alpha-Kdo-(2->6)-lipid IVA [CCO-PERI-BAC] + ADP [CCO-CYTOSOL] + phosphate [CCO-CYTOSOL] + H+ [CCO-CYTOSOL]
   Genes: b0914

8575. TRANS-RXN0-531-CPD-12286//CPD-12286.21.
   4-O-phospho-alpha-Kdo-(2->6)-lipid IVA [CCO-PERI-BAC] => 4-O-phospho-alpha-Kdo-(2->6)-lipid IVA [CCO-EXTRACELLULAR]

8576. 3.6.3.39-RXN-CPD-12285/ATP/WATER//CPD-12285/ADP/Pi/PROTON.45.
   alpha-Kdo-(2->8)-[alpha-Kdo-(2->4)]-alpha-Kdo-(2->4)-alpha-Kdo-(2->6)-lipid IVA [CCO-CYTOSOL] + ATP [CCO-CYTOSOL] + H2O [CCO-CYTOSOL] => alpha-Kdo-(2->8)-[alpha-Kdo-(2->4)]-alpha-Kdo-(2->4)-alpha-Kdo-(2->6)-lipid IVA [CCO-PERI-BAC] + ADP [CCO-CYTOSOL] + phosphate [CCO-CYTOSOL] + H+ [CCO-CYTOSOL]
   Genes: b0914

8577. TRANS-RXN0-531-CPD-12285//CPD-12285.21.
   alpha-Kdo-(2->8)-[alpha-Kdo-(2->4)]-alpha-Kdo-(2->4)-alpha-Kdo-(2->6)-lipid IVA [CCO-PERI-BAC] => alpha-Kdo-(2->8)-[alpha-Kdo-(2->4)]-alpha-Kdo-(2->4)-alpha-Kdo-(2->6)-lipid IVA [CCO-EXTRACELLULAR]

8578. 3.6.3.39-RXN-CPD-12284/ATP/WATER//CPD-12284/ADP/Pi/PROTON.45.
   alpha-Kdo-(2->4)-alpha-Kdo-(2->4)-alpha-Kdo-(2->6)-lipid IVA [CCO-CYTOSOL] + ATP [CCO-CYTOSOL] + H2O [CCO-CYTOSOL] => alpha-Kdo-(2->4)-alpha-Kdo-(2->4)-alpha-Kdo-(2->6)-lipid IVA [CCO-PERI-BAC] + ADP [CCO-CYTOSOL] + phosphate [CCO-CYTOSOL] + H+ [CCO-CYTOSOL]
   Genes: b0914

8579. TRANS-RXN0-531-CPD-12284//CPD-12284.21.
   alpha-Kdo-(2->4)-alpha-Kdo-(2->4)-alpha-Kdo-(2->6)-lipid IVA [CCO-PERI-BAC] => alpha-Kdo-(2->4)-alpha-Kdo-(2->4)-alpha-Kdo-(2->6)-lipid IVA [CCO-EXTRACELLULAR]

8580. 3.6.3.39-RXN-CPD-12281/ATP/WATER//CPD-12281/ADP/Pi/PROTON.45.
   alpha-Kdo-(2->8)-alpha-Kdo-(2->4)-alpha-Kdo-(2->6)-lipid IVA [CCO-CYTOSOL] + ATP [CCO-CYTOSOL] + H2O [CCO-CYTOSOL] => alpha-Kdo-(2->8)-alpha-Kdo-(2->4)-alpha-Kdo-(2->6)-lipid IVA [CCO-PERI-BAC] + ADP [CCO-CYTOSOL] + phosphate [CCO-CYTOSOL] + H+ [CCO-CYTOSOL]
   Genes: b0914

8581. TRANS-RXN0-531-CPD-12281//CPD-12281.21.
   alpha-Kdo-(2->8)-alpha-Kdo-(2->4)-alpha-Kdo-(2->6)-lipid IVA [CCO-PERI-BAC] => alpha-Kdo-(2->8)-alpha-Kdo-(2->4)-alpha-Kdo-(2->6)-lipid IVA [CCO-EXTRACELLULAR]

8582. mannose-6-phosphate:phosphate antiport
   D-mannopyranose 6-phosphate [CCO-PERI-BAC] + phosphate [CCO-CYTOSOL] => phosphate [CCO-PERI-BAC] + D-mannopyranose 6-phosphate [CCO-CYTOSOL]
   Genes: b3666

8583. TRANS-RXN0-502-CPD-15711/Pi//CPD-15711/Pi.27.
   beta-D-mannopyranose 6-phosphate [CCO-PERI-BAC] + phosphate [CCO-CYTOSOL] => beta-D-mannopyranose 6-phosphate [CCO-CYTOSOL] + phosphate [CCO-PERI-BAC]
   Genes: b3666

8584. TRANS-RXN0-502-CPD-15711/Pi//MANNOSE-6P/Pi.28.
   beta-D-mannopyranose 6-phosphate [CCO-PERI-BAC] + phosphate [CCO-CYTOSOL] => alpha-D-mannopyranose 6-phosphate [CCO-CYTOSOL] + phosphate [CCO-PERI-BAC]
   Genes: b3666

8585. TRANS-RXN0-502-CPD-15711/Pi//CPD-15979/Pi.27.
   beta-D-mannopyranose 6-phosphate [CCO-PERI-BAC] + phosphate [CCO-CYTOSOL] => D-mannopyranose 6-phosphate [CCO-CYTOSOL] + phosphate [CCO-PERI-BAC]
   Genes: b3666

8586. TRANS-RXN0-502-MANNOSE-6P/Pi//CPD-15711/Pi.28.
   alpha-D-mannopyranose 6-phosphate [CCO-PERI-BAC] + phosphate [CCO-CYTOSOL] => beta-D-mannopyranose 6-phosphate [CCO-CYTOSOL] + phosphate [CCO-PERI-BAC]
   Genes: b3666

8587. TRANS-RXN0-502-MANNOSE-6P/Pi//MANNOSE-6P/Pi.29.
   alpha-D-mannopyranose 6-phosphate [CCO-PERI-BAC] + phosphate [CCO-CYTOSOL] => alpha-D-mannopyranose 6-phosphate [CCO-CYTOSOL] + phosphate [CCO-PERI-BAC]
   Genes: b3666

8588. TRANS-RXN0-502-MANNOSE-6P/Pi//CPD-15979/Pi.28.
   alpha-D-mannopyranose 6-phosphate [CCO-PERI-BAC] + phosphate [CCO-CYTOSOL] => D-mannopyranose 6-phosphate [CCO-CYTOSOL] + phosphate [CCO-PERI-BAC]
   Genes: b3666

8589. TRANS-RXN0-502-CPD-15979/Pi//CPD-15711/Pi.27.
   D-mannopyranose 6-phosphate [CCO-PERI-BAC] + phosphate [CCO-CYTOSOL] => beta-D-mannopyranose 6-phosphate [CCO-CYTOSOL] + phosphate [CCO-PERI-BAC]
   Genes: b3666

8590. TRANS-RXN0-502-CPD-15979/Pi//MANNOSE-6P/Pi.28.
   D-mannopyranose 6-phosphate [CCO-PERI-BAC] + phosphate [CCO-CYTOSOL] => alpha-D-mannopyranose 6-phosphate [CCO-CYTOSOL] + phosphate [CCO-PERI-BAC]
   Genes: b3666

8591. TRANS-RXN0-502-CPD-15979/Pi//CPD-15979/Pi.27.
   D-mannopyranose 6-phosphate [CCO-PERI-BAC] + phosphate [CCO-CYTOSOL] => D-mannopyranose 6-phosphate [CCO-CYTOSOL] + phosphate [CCO-PERI-BAC]
   Genes: b3666

8592. rxn04427
   H+ + coniferyl alcohol + NADPH + oxygen => 5-hydroxy-coniferyl-alcohol + H2O + NADP+  (CCO-CYTOSOL)
   Genes: AT4G36220

8593. 3.6.3.9-RXN
   2 K+ [CCO-EXTRACELLULAR] + 3 Na+ [CCO-CYTOSOL] + H2O [CCO-CYTOSOL] + ATP [CCO-CYTOSOL] => 2 K+ [CCO-CYTOSOL] + 3 Na+ [CCO-EXTRACELLULAR] + phosphate [CCO-CYTOSOL] + ADP [CCO-CYTOSOL] + H+ [CCO-CYTOSOL]

8594. RXN-15220
   aldehydo-D-abequose => alpha-D-abequopyranose  (CCO-CYTOSOL)

8595. beta-methylgalactoside:Na+ symport
   methyl-beta-D-galactoside [CCO-PERI-BAC] + Na+ [CCO-PERI-BAC] => methyl-beta-D-galactoside [CCO-CYTOSOL] + Na+ [CCO-CYTOSOL]
   Genes: b4120

8596. RXN-11978
   UWM6 + oxygen => rabelomycin + 2 H2O  (CCO-CYTOSOL)

8597. manool synthase, EC 4.2.3.-
   (+)-copalyl diphosphate + H2O => manool + diphosphate  (CCO-CYTOSOL)

8598. D-2,6-Diaminohexanoic acid 5,6-aminomutase, EC 5.4.3.4
   D-lysine <=> 2,5-diaminohexanoate  (CCO-CYTOSOL)

8599. alpha-L-fucosidase, EC 3.2.1.51
   H2O + alpha-L-fucoside => L-fucopyranose + an alcohol  (CCO-CYTOSOL)
   Genes: (G-17724) or (AT2G28100) or (AT1G67830)

8600. ALPHA-L-FUCOSIDASE-RXN-AN-ALPHA-L-FUCOSIDE/WATER//CPD0-1107/Alcohols.46., EC 3.2.1.51
   alpha-L-fucoside + H2O => beta-L-fucopyranose + an alcohol  (CCO-CYTOSOL)
   Genes: (G-17724) or (AT2G28100) or (AT1G67830)

8601. ALPHA-L-FUCOSIDASE-RXN-AN-ALPHA-L-FUCOSIDE/WATER//CPD-10329/Alcohols.46., EC 3.2.1.51
   alpha-L-fucoside + H2O => alpha-L-fucopyranose + an alcohol  (CCO-CYTOSOL)
   Genes: (G-17724) or (AT2G28100) or (AT1G67830)

8602. Carbamoyl-phosphate:L-ornithine carbamoyltransferase, EC 2.1.3.3
   L-ornithine + carbamoyl phosphate <=> H+ + L-citrulline + phosphate  (CCO-CHLOR-STR)

8603. RXN0-5387, EC 1.6.5.-
   2-methyl-1,4-benzoquinone + 2 NADPH + 2 H+ => methyl-1,4-benzoquinol + 2 NADP+  (CCO-CYTOSOL)
   Genes: b4211

8604. RXN-15253, EC 1.14.13.105
   a 1-hydroxymenth-8-en-2-one + oxygen + NADPH => a 3-isopropenyl-6-oxoheptanoate + H2O + NADP+  (CCO-CYTOSOL)

8605. allantoin transport via diffusion (extracellular to periplasm)
   allantoin [CCO-PERI-BAC] => allantoin [CCO-CYTOSOL]

8606. TRANS-RXN0-557-S-ALLANTOIN//S-ALLANTOIN.25.
   (S)-(+)-allantoin [CCO-PERI-BAC] => (S)-(+)-allantoin [CCO-CYTOSOL]

8607. TRANS-RXN0-557-R--ALLANTOIN//R--ALLANTOIN.27.
   (R)-(-)-allantoin [CCO-PERI-BAC] => (R)-(-)-allantoin [CCO-CYTOSOL]

8608. 2.7.7.46-RXN
   a gentamicin + a nucleoside triphosphate <=> a 2-nucleotidylgentamicin + diphosphate  (CCO-CYTOSOL)

8609. 1.1.1.201-RXN
   a 7-beta-hydroxysteroid + NADP+ <=> a 7-oxosteroid + NADPH + H+  (CCO-CYTOSOL)
   Genes: G-43760

8610. RXN-13035.ce, EC 3.6.3.18
   alginate [CCO-EXTRACELLULAR] + H2O [CCO-CYTOSOL] + ATP [CCO-CYTOSOL] <=> alginate [CCO-CYTOSOL] + phosphate [CCO-CYTOSOL] + ADP [CCO-CYTOSOL] + H+ [CCO-CYTOSOL]

8611. RXN-15272, EC 2.4.99.-
   beta-D-galactosyl-(1->3)-N-acetyl-beta-D-glucosaminyl-R + CMP-N-acetyl-beta-neuraminate <=> alpha-N-acetylneuraminyl-(2->3)-beta-D-galactosyl-(1->3)-N-acetyl-D-glucosaminyl-R + CMP + H+  (CCO-GOLGI-LUM)
   Genes: HS04994

8612. RXN-14840, EC 2.4.1.312
   UDP-N-acetyl-alpha-D-glucosamine + O2-(alpha-D-mannosyl)-L-threonyl-[protein] <=> O2-[N-acetyl-beta-D-glucosaminyl-(1->4)-alpha-D-mannosy]-L-threonyl-[protein] + UDP + H+  (CCO-CYTOSOL)

8613. TRANS-RXN0-573
   a glycerophosphodiester [CCO-PERI-BAC] + ATP [CCO-CYTOSOL] + H2O [CCO-CYTOSOL] => a glycerophosphodiester [CCO-CYTOSOL] + ADP [CCO-CYTOSOL] + phosphate [CCO-CYTOSOL] + H+ [CCO-CYTOSOL]
   Genes: b3450 and b3452 and b3451 and b3453

8614. TRANS-RXN0-573-L-1-GLYCEROPHOSPHORYLETHANOL-AMINE/ATP/WATER//L-1-GLYCEROPHOSPHORYLETHANOL-AMINE/ADP/Pi/PROTON.95.
   sn-glycero-3-phosphoethanolamine [CCO-PERI-BAC] + ATP [CCO-CYTOSOL] + H2O [CCO-CYTOSOL] => sn-glycero-3-phosphoethanolamine [CCO-CYTOSOL] + ADP [CCO-CYTOSOL] + phosphate [CCO-CYTOSOL] + H+ [CCO-CYTOSOL]
   Genes: b3450 and b3452 and b3451 and b3453

8615. TRANS-RXN0-573-GLYCEROPHOSPHOGLYCEROL/ATP/WATER//GLYCEROPHOSPHOGLYCEROL/ADP/Pi/PROTON.71.
   glycerophosphoglycerol [CCO-PERI-BAC] + ATP [CCO-CYTOSOL] + H2O [CCO-CYTOSOL] => glycerophosphoglycerol [CCO-CYTOSOL] + ADP [CCO-CYTOSOL] + phosphate [CCO-CYTOSOL] + H+ [CCO-CYTOSOL]
   Genes: b3450 and b3452 and b3451 and b3453

8616. Glycerophosphodiester phosphodiesterase (Glycerophosphoglycerol), EC 3.1.4.46
   glycerophosphoglycerol + H2O => glycerol + sn-glycerol 3-phosphate + H+  (CCO-CYTOSOL)
   Genes: (YPL206C) or (YPL110C) or (b3449) or (b2239)

8617. TRANS-RXN0-573-CPD0-2030/ATP/WATER//CPD0-2030/ADP/Pi/PROTON.45.
   glycerophosphoserine [CCO-PERI-BAC] + ATP [CCO-CYTOSOL] + H2O [CCO-CYTOSOL] => glycerophosphoserine [CCO-CYTOSOL] + ADP [CCO-CYTOSOL] + phosphate [CCO-CYTOSOL] + H+ [CCO-CYTOSOL]
   Genes: b3450 and b3452 and b3451 and b3453

8618. Glycerophosphodiester phosphodiesterase (Glycerophosphoserine), EC 3.1.4.46
   glycerophosphoserine + H2O => sn-glycerol 3-phosphate + L-serine + H+  (CCO-CYTOSOL)
   Genes: b3449

8619. TRANS-RXN0-573-CPD0-2330/ATP/WATER//CPD0-2330/ADP/Pi/PROTON.45.
   phosphatidylglycerol (dihexadec-9-enoyl, n-C16:1) [CCO-PERI-BAC] + ATP [CCO-CYTOSOL] + H2O [CCO-CYTOSOL] => phosphatidylglycerol (dihexadec-9-enoyl, n-C16:1) [CCO-CYTOSOL] + ADP [CCO-CYTOSOL] + phosphate [CCO-CYTOSOL] + H+ [CCO-CYTOSOL]
   Genes: b3450 and b3452 and b3451 and b3453

8620. RXN0-5223-CPD0-2330/ATP//CPD0-2230/ADP/PROTON.36., EC 2.7.1.-
   phosphatidylglycerol (dihexadec-9-enoyl, n-C16:1) + ATP => phosphatidylglycerophosphate (dihexadec-9-enoyl, n-C16:1) + ADP + H+  (CCO-CYTOSOL)
   Genes: b2086

8621. TRANS-RXN0-573-CPD-8260/ATP/WATER//CPD-8260/ADP/Pi/PROTON.43.
   1,2-dipalmitoyl-phosphatidylglycerol [CCO-PERI-BAC] + ATP [CCO-CYTOSOL] + H2O [CCO-CYTOSOL] => 1,2-dipalmitoyl-phosphatidylglycerol [CCO-CYTOSOL] + ADP [CCO-CYTOSOL] + phosphate [CCO-CYTOSOL] + H+ [CCO-CYTOSOL]
   Genes: b3450 and b3452 and b3451 and b3453

8622. RXN0-5223-CPD-8260/ATP//CPD-12821/ADP/PROTON.35., EC 2.7.1.-
   1,2-dipalmitoyl-phosphatidylglycerol + ATP => 1,2-dipalmitoyl-phosphatidylglycerol-phosphate + ADP + H+  (CCO-CYTOSOL)
   Genes: b2086

8623. TRANS-RXN0-573-CPD-18393/ATP/WATER//CPD-18393/ADP/Pi/PROTON.45.
   phosphatidylglycerol (1-palmitoyl, 2-myristoyl) [CCO-PERI-BAC] + ATP [CCO-CYTOSOL] + H2O [CCO-CYTOSOL] => phosphatidylglycerol (1-palmitoyl, 2-myristoyl) [CCO-CYTOSOL] + ADP [CCO-CYTOSOL] + phosphate [CCO-CYTOSOL] + H+ [CCO-CYTOSOL]
   Genes: b3450 and b3452 and b3451 and b3453

8624. RXN0-5223-CPD-18393/ATP//CPD-18398/ADP/PROTON.36., EC 2.7.1.-
   phosphatidylglycerol (1-palmitoyl, 2-myristoyl) + ATP => phosphatidylglycerolphosphate (1-palmitoyl, 2-myristoyl) + ADP + H+  (CCO-CYTOSOL)
   Genes: b2086

8625. TRANS-RXN0-573-CPD-12822/ATP/WATER//CPD-12822/ADP/Pi/PROTON.45.
   phosphatidylglycerol (dioctadecanoyl, n-C18:0) [CCO-PERI-BAC] + ATP [CCO-CYTOSOL] + H2O [CCO-CYTOSOL] => phosphatidylglycerol (dioctadecanoyl, n-C18:0) [CCO-CYTOSOL] + ADP [CCO-CYTOSOL] + phosphate [CCO-CYTOSOL] + H+ [CCO-CYTOSOL]
   Genes: b3450 and b3452 and b3451 and b3453

8626. RXN0-5223-CPD-12822/ATP//CPD-12820/ADP/PROTON.36., EC 2.7.1.-
   phosphatidylglycerol (dioctadecanoyl, n-C18:0) + ATP => phosphatidylglycerophosphate (dioctadecanoyl, n-C18:0) + ADP + H+  (CCO-CYTOSOL)
   Genes: b2086

8627. TRANS-RXN0-573-CPD-18396/ATP/WATER//CPD-18396/ADP/Pi/PROTON.45.
   phosphatidylglycerol (1,2-dicis-vaccenoyl) [CCO-PERI-BAC] + ATP [CCO-CYTOSOL] + H2O [CCO-CYTOSOL] => phosphatidylglycerol (1,2-dicis-vaccenoyl) [CCO-CYTOSOL] + ADP [CCO-CYTOSOL] + phosphate [CCO-CYTOSOL] + H+ [CCO-CYTOSOL]
   Genes: b3450 and b3452 and b3451 and b3453

8628. RXN0-5223-CPD-18396/ATP//CPD-18400/ADP/PROTON.36., EC 2.7.1.-
   phosphatidylglycerol (1,2-dicis-vaccenoyl) + ATP => phosphatidylglycerolphosphate (1,2-di-cis-vaccenoyl) + ADP + H+  (CCO-CYTOSOL)
   Genes: b2086

8629. TRANS-RXN0-573-CPD-18392/ATP/WATER//CPD-18392/ADP/Pi/PROTON.45.
   phosphatidylglycerol (1-myristoyl, 2-palmitoleoyl) [CCO-PERI-BAC] + ATP [CCO-CYTOSOL] + H2O [CCO-CYTOSOL] => phosphatidylglycerol (1-myristoyl, 2-palmitoleoyl) [CCO-CYTOSOL] + ADP [CCO-CYTOSOL] + phosphate [CCO-CYTOSOL] + H+ [CCO-CYTOSOL]
   Genes: b3450 and b3452 and b3451 and b3453

8630. RXN0-5223-CPD-18392/ATP//CPD-18397/ADP/PROTON.36., EC 2.7.1.-
   phosphatidylglycerol (1-myristoyl, 2-palmitoleoyl) + ATP => phosphatidylglycerolphosphate (1-myristoyl, 2-palmitoleoyl) + ADP + H+  (CCO-CYTOSOL)
   Genes: b2086

8631. TRANS-RXN0-573-CPD-18406/ATP/WATER//CPD-18406/ADP/Pi/PROTON.45.
   phosphatidylglycerol (1-palmitoyl, 2-lactobacilloyl) [CCO-PERI-BAC] + ATP [CCO-CYTOSOL] + H2O [CCO-CYTOSOL] => phosphatidylglycerol (1-palmitoyl, 2-lactobacilloyl) [CCO-CYTOSOL] + ADP [CCO-CYTOSOL] + phosphate [CCO-CYTOSOL] + H+ [CCO-CYTOSOL]
   Genes: b3450 and b3452 and b3451 and b3453

8632. TRANS-RXN0-573-CPD-18405/ATP/WATER//CPD-18405/ADP/Pi/PROTON.45.
   phosphatidylglycerol (1-myristoyl, 2-cis-9,10-methylene hexadecanoyl) [CCO-PERI-BAC] + ATP [CCO-CYTOSOL] + H2O [CCO-CYTOSOL] => phosphatidylglycerol (1-myristoyl, 2-cis-9,10-methylene hexadecanoyl) [CCO-CYTOSOL] + ADP [CCO-CYTOSOL] + phosphate [CCO-CYTOSOL] + H+ [CCO-CYTOSOL]
   Genes: b3450 and b3452 and b3451 and b3453

8633. TRANS-RXN0-573-CPD-18373/ATP/WATER//CPD-18373/ADP/Pi/PROTON.45.
   phosphatidylglycerol (1-palmitoyl, 2-cis-9,10-methylene hexadecanoyl) [CCO-PERI-BAC] + ATP [CCO-CYTOSOL] + H2O [CCO-CYTOSOL] => phosphatidylglycerol (1-palmitoyl, 2-cis-9,10-methylene hexadecanoyl) [CCO-CYTOSOL] + ADP [CCO-CYTOSOL] + phosphate [CCO-CYTOSOL] + H+ [CCO-CYTOSOL]
   Genes: b3450 and b3452 and b3451 and b3453

8634. TRANS-RXN0-573-CPD-2186/ATP/WATER//CPD-2186/ADP/Pi/PROTON.43.
   1-alpha-linolenoyl-2-(3E)-hexadecenoyl-phosphatidylglycerol [CCO-PERI-BAC] + ATP [CCO-CYTOSOL] + H2O [CCO-CYTOSOL] => 1-alpha-linolenoyl-2-(3E)-hexadecenoyl-phosphatidylglycerol [CCO-CYTOSOL] + ADP [CCO-CYTOSOL] + phosphate [CCO-CYTOSOL] + H+ [CCO-CYTOSOL]
   Genes: b3450 and b3452 and b3451 and b3453

8635. TRANS-RXN0-573-CPD-8087/ATP/WATER//CPD-8087/ADP/Pi/PROTON.43.
   1-alpha-linolenoyl-2-palmitoyl-phosphatidylglycerol [CCO-PERI-BAC] + ATP [CCO-CYTOSOL] + H2O [CCO-CYTOSOL] => 1-alpha-linolenoyl-2-palmitoyl-phosphatidylglycerol [CCO-CYTOSOL] + ADP [CCO-CYTOSOL] + phosphate [CCO-CYTOSOL] + H+ [CCO-CYTOSOL]
   Genes: b3450 and b3452 and b3451 and b3453

8636. TRANS-RXN0-573-CPD-2185/ATP/WATER//CPD-2185/ADP/Pi/PROTON.43.
   1-linoleoyl-2-(3E)-hexadecenoyl-phosphatidylglycerol [CCO-PERI-BAC] + ATP [CCO-CYTOSOL] + H2O [CCO-CYTOSOL] => 1-linoleoyl-2-(3E)-hexadecenoyl-phosphatidylglycerol [CCO-CYTOSOL] + ADP [CCO-CYTOSOL] + phosphate [CCO-CYTOSOL] + H+ [CCO-CYTOSOL]
   Genes: b3450 and b3452 and b3451 and b3453